# De Novo Triacylglycerol Biosynthesis TG(18:3(9Z,12Z,15Z)/20:2(11Z,14Z)/20:3(8Z,11Z,14Z)) (SMP0091167, PW092187)

Organism: Rattus norvegicus
Category: Metabolic

## Description
A triglyceride (TG, triacylglycerol, TAG, or triacylglyceride) is an ester derived from glycerol and three fatty acids. Triglycerides are the main constituents of body fat in humans and other animals, as well as vegetable fat. They are also present in the blood to enable the bidirectional transference of adipose fat and blood glucose from the liver, and are a major component of human skin oils (Wikipedia). De novo biosynthesis of triglycerides is also known as the phosphatidic acid pathway, and it is mainly associated with the liver and adipose tissue. All membrane-localized enzymes are coloured dark green in the image. First, dihydroxyacetone phosphate (or glycerone phosphate) from glycolysis is used by the cytosolic enzyme glycerol-3-phosphate dehydrogenase [NAD(+)] to synthesize sn-glycerol 3-phosphate. Second, the mitochondrial outer membrane enzyme glycerol-3-phosphate acyltransferase esterifies an acyl-group to the sn-1 position of sn-glycerol 3-phosphate to form 1-acyl-sn-glycerol 3-phosphate (lysophosphatidic acid or LPA). The next three steps are localized to the endoplasmic reticulum membrane. The enzyme 1-acyl-sn-glycerol-3-phosphate acyltransferase converts LPA into phosphatidic acid (1,2-diacyl-sn-glycerol 3-phosphate) by esterifying an acyl-group to the sn-2 position of the glycerol backbone. Next, magnesium-dependent phosphatidate phosphatase catalyzes the conversion of phosphatidic acid into diacylglycerol. Last, the enzyme diacylglycerol O-acyltransferase synthesizes triacylglycerol from diacylglycerol and a fatty acyl-CoA.

## Reactions and transport
1. NADH + Dihydroxyacetone phosphate + Hydrogen Ion => NAD + Glycerol 3-phosphate; enzyme: Glycerol-3-phosphate dehydrogenase [NAD(+)], cytoplasmic (Gpd1l)
2. alpha-Linolenoyl-CoA + Glycerol 3-phosphate => Coenzyme A + LPA(18:3(9Z,12Z,15Z)/0:0); enzyme: Glycerol-3-phosphate acyltransferase 2, mitochondrial (Gpat2)
3. Transport: LPA(18:3(9Z,12Z,15Z)/0:0) [Mitochondrial Outer Membrane] => LPA(18:3(9Z,12Z,15Z)/0:0) [Endoplasmic Reticulum Membrane]
4. LPA(18:3(9Z,12Z,15Z)/0:0) + Eicosadienoyl-CoA => Coenzyme A + PA(18:3(9Z,12Z,15Z)/20:2(11Z,14Z)); enzyme: 1-acylglycerol-3-phosphate O-acyltransferase 1
5. Water + PA(18:3(9Z,12Z,15Z)/20:2(11Z,14Z)) => DG(18:3(9Z,12Z,15Z)/20:2(11Z,14Z)/0:0) + Phosphate; enzyme: Lipin 2
6. DG(18:3(9Z,12Z,15Z)/20:2(11Z,14Z)/0:0) + Dihomo-gamma-Linolenoyl-CoA => Coenzyme A + TG(18:3(9Z,12Z,15Z)/20:2(11Z,14Z)/20:3(8Z,11Z,14Z)); enzyme: Diacylglycerol O-acyltransferase (Dgat1)

## Linked pathways
Glycolysis via Dihydroxyacetone phosphate

## Proteins
Glycerol-3-phosphate dehydrogenase [NAD(+)] (Gpd1l, D3ZAP9); Glycerol-3-phosphate acyltransferase 2, mitochondrial (Gpat2, D3ZI76); 1-acylglycerol-3-phosphate O-acyltransferase 1; Lipin 2; Diacylglycerol O-acyltransferase 1 (Dgat1, Q9ERM3)

## Metabolites
Coenzyme A; DG(18:3(9Z,12Z,15Z)/20:2(11Z,14Z)/0:0); Dihomo-gamma-Linolenoyl-CoA; Dihydroxyacetone phosphate; Eicosadienoyl-CoA; Glycerol 3-phosphate; Hydrogen Ion; LPA(18:3(9Z,12Z,15Z)/0:0); NAD; NADH; PA(18:3(9Z,12Z,15Z)/20:2(11Z,14Z)); Phosphate; TG(18:3(9Z,12Z,15Z)/20:2(11Z,14Z)/20:3(8Z,11Z,14Z)); Water; alpha-Linolenoyl-CoA